Exchange/demand reaction in Enterococcus faecalis Com 2
Subsystem of AGORA2 Enterococcus faecalis Com 2, a genome-scale metabolic model of Enterococcus faecalis Com 2, version 2.01. It holds 179 reactions and 121 genes.

- ATP + H2O → ADP + H+ + phosphate in the cytosol. Demand for ATP, Cytosolic, no gene assigned.
- → DNA replication in the cytosol. DNA replication, encoded by UE5_RS11510 and UE5_RS17415 and UE5_RS03715 and UE5_RS11070 and UE5_RS11155 and unknown genes and UE5_RS17260 and UE5_RS08765 and UE5_RS03695 and (UE5_RS10240 or UE5_RS07970) and UE5_RS11210 and (UE5_RS06025 or UE5_RS03725 or UE5_RS09095) and UE5_RS14395 and UE5_RS11150 and UE5_RS11515 and UE5_RS07095 and UE5_RS11670 and UE5_RS03690 and UE5_RS15810 and UE5_RS15715 and UE5_RS07090 and UE5_RS03710.
- → Protein biosynthesis in the cytosol. Protein biosynthesis, encoded by UE5_RS17145 and UE5_RS10745 and UE5_RS08120 and UE5_RS16185 and UE5_RS07115 and UE5_RS03895 and (UE5_RS06390 or UE5_RS06180 or UE5_RS08785) and UE5_RS14515 and UE5_RS05030 and UE5_RS09720 and UE5_RS04765 and UE5_RS13180 and UE5_RS04780 and (UE5_RS13845 or UE5_RS15325) and UE5_RS08395 and UE5_RS09490 and UE5_RS14045 and UE5_RS07105 and UE5_RS08195 and UE5_RS15490 and UE5_RS04790 and UE5_RS09485 and UE5_RS04855 and UE5_RS04700 and UE5_RS03720 and UE5_RS04805 and UE5_RS05005 and UE5_RS17405 and UE5_RS03730 and UE5_RS04770 and UE5_RS04815 and UE5_RS17860 and UE5_RS04785 and UE5_RS07110 and (UE5_RS15560 or UE5_RS17765 or UE5_RS16175 or UE5_RS06400) and UE5_RS04735 and UE5_RS04825 and UE5_RS14205 and UE5_RS08555 and UE5_RS15495 and UE5_RS14210 and UE5_RS03740 and UE5_RS04755 and UE5_RS16580 and UE5_RS07605 and unknown gene and UE5_RS08385 and UE5_RS04795 and UE5_RS14380 and UE5_RS14175 and UE5_RS04730 and UE5_RS13185 and UE5_RS04760 and UE5_RS12860 and UE5_RS04745 and UE5_RS04830 and UE5_RS04850 and UE5_RS04810 and (UE5_RS06385 or UE5_RS17760 or UE5_RS04800) and (UE5_RS04140 or UE5_RS03485) and UE5_RS17370 and UE5_RS03685 and UE5_RS04870 and UE5_RS04775 and UE5_RS03885 and UE5_RS04740 and (UE5_RS06620 or UE5_RS12105) and UE5_RS04750 and UE5_RS08125 and UE5_RS04860 and UE5_RS15500 and UE5_RS17855 and UE5_RS04705 and UE5_RS04820 and UE5_RS14250 and UE5_RS17120 and UE5_RS11890.
- → RNA transcription in the cytosol. RNA transcription, encoded by UE5_RS11245 and UE5_RS04865 and UE5_RS17885 and UE5_RS11075 and UE5_RS17890 and UE5_RS09825 and UE5_RS17265 and UE5_RS10190 and unknown genes and UE5_RS03680 and UE5_RS12865 and UE5_RS09830.
Boundary reactions, cytosol, leaves the system: 2-(Hydroxymethyl)phenol; 4-Hydroxy-benzyl alcohol; 5-deoxyribose; 5-Methylthio-D-ribose; glycolaldehyde; Hydroquinone; Sodium; teichuronic acid (GlcA + GalNac, 45 repeating unit).
Boundary reactions, cytosol, both ways: 4,5-dihydroxy-2,3-pentanedione; Produced biomass; Peptidoglycan polymer (n-1 subunits).
Boundary reactions, extracellular space, both ways: 1,5-Diaminopentane; 2-Oxobutanoate; L-dopa; 4-Aminobenzoate; 4-Amino-5-hydroxymethyl-2-methylpyrimidine; 5-Fluorouracil; 5-Methyltetrahydrofolate; 7-Aminoclonazepam; Acetate; Acetaldehyde; N-acetyl-D-glucosamine; (R)-Acetoin; Adenine; Adenosine; Adenosylcobalamin; L-alanine; L-alanyl-L-aspartate; L-alanyl-L-glutamine; L-alanyl-L-glutamate; L-alanylglycine; L-alanyl-L-histidine; L-alanyl-L-leucine; L-alanyl-L-threonine; Allantoin; 7-Amino Nitrozepam; L-arabinose; Arbutin; L-arginine; Arsenobetaine; L-asparagine; L-aspartate; Biotin; calcium(2+); Cob(I)alamin; Cob(II)alamin; Cadmium; cellobiose; L-cysteinylglycine; Chloramphenicol; Choline; Choline sulfate; Citrate; Chloride; Carbon dioxide; Co2+; L-Carnitine; cytosine; crotonobetaine; Cu2+; L-cysteine; Clonazepam; Gemcitabine; 2,2-Difluorodeoxyuridine; Dopamine; 2-deoxy-D-ribose; Ethanolamine; Ethanol; 5-Fluorocytosine; Fe2+; Fe3+; Ferrichrome; Folate; Formate; D-Fructose; D-Galactose; galactitol; D-Glucosamine; gamma-butyrobetaine; D-glucose; D-gluconate; L-glutamine; L-glutamate; Glycine; Glycyl-L-asparagine; Glycyl-L-aspartate; glycine betaine; Glycerol; Gly-Cys; Glycyl-L-glutamine; Glycyl-L-glutamate; Glycylleucine; Glycyl-L-methionine; Glycylphenylalanine; Glycylproline; Glycyl-L-tyrosine; Guanine; proton; Water; Hydrogen sulfide; Hg2+; L-histidine; Hypoxanthine; L-isoleucine; potassium; Kestose (2 fru, 1 glc inulin-type fructo-oligosaccharide); Kestopentaose (4 fru, 1 glc inulin-type fructo-oligosaccharide); Kestotetraose (3 fru, 1 glc inulin-type fructo-oligosaccharide); L-lactate; Lactose; L-leucine; L-lysine; L-malate; Maltose; Maltohexaose; maltotriose; D-Mannose; D-Methionine; L-methionine; L-methionyl-L-alanine; L-methionine-R-sulfoxide; L-Methionine Sulfoxide; magnesium; Mn2+; D-Mannitol; Menaquinone 7; Menaquinone 8; Sodium; Nicotinate; Nitrosochloramphenicol; Ammonium; NMN; Nitrite; Nitrate; Nitrazepam, Benzalin, Neozepam; O2; Ornithine; Lead; L-phenylalanine; Protoheme; hydrogenphosphate; (R)-Pantothenate; Diphosphate; L-proline; Putrescine; Pyridoxamine; Pyridoxal; Pyridoxine; Pyruvate; Ubiquinone-8; R406; R788 (Fostamatinib); D-ribose; Riboflavin; Salicin; D-glucitol; L-serine; sulfate; Spermidine; Succinate; Sucrose.
Boundary reactions, extracellular space, both ways: 5,6,7,8-Tetrahydrofolate; Thiamin; L-threonine; trimethylamine; Trimethylamine N-oxide; Trehalose; L-tryptophan; Tyramine; L-tyrosine; uracil; Urea; L-valine; Xanthine; Zinc.